Lactobacillus plantarum strain ATCC 8014 (Tjmoutinho/Lactobacillus): Alanine, aspartate and glutamate metabolism
Organism: Lactiplantibacillus plantarum
14 reactions and 20 genes.
The model file names no subsystems; reactions are grouped by the subsystem or pathway that their identifiers have in BiGG, VMH, KEGG or MetaCyc, so a group may be only a fragment of its pathway.

reaction | equation | compartment | EC | gene rule | PMID
rxn00509_c: Succinate-semialdehyde:NADP+ oxidoreductase | H2O + NADP + 4-Oxobutanoate => NADPH + Succinate + 2 H+ | cytosol | 1.2.1.16, 1.2.1.79 | 1590_._619_._peg_._2620 | -
rxn00345_c: N-Acetyl-L-aspartate amidohydrolase | H2O + N-Acetyl-L-aspartate <=> Acetate + L-Aspartate | cytosol | 3.5.1.15 | 1590_._619_._peg_._2226 | -
rxn00416_c: L-aspartate:L-glutamine amido-ligase (AMP-forming) | H2O + ATP + L-Aspartate + L-Glutamine => PPi + AMP + L-Glutamate + 2 H+ + L-Asparagine | cytosol | 6.3.5.4 | 1590_._619_._peg_._2614 or 1590_._619_._peg_._861 | -
rxn00187_c: L-Glutamate:ammonia ligase (ADP-forming) | ATP + NH3 + L-Glutamate => ADP + Phosphate + L-Glutamine + H+ | cytosol | 6.3.1.2 | 1590_._619_._peg_._1399 | -
rxn00184_c: L-Glutamate:NADP+ oxidoreductase (deaminating) | H2O + NADP + L-Glutamate <=> NADPH + NH3 + 2-Oxoglutarate + H+ | cytosol | 1.4.1.3, 1.4.1.4 | 1590_._619_._peg_._1075 | -
rxn00260_c: L-Aspartate:2-oxoglutarate aminotransferase | 2-Oxoglutarate + L-Aspartate <=> L-Glutamate + Oxaloacetate | cytosol | 2.6.1.1 | 1590_._619_._peg_._1148 or 1590_._619_._peg_._1244 or 1590_._619_._peg_._1246 or 1590_._619_._peg_._1539 or 1590_._619_._peg_._2282 or 1590_._619_._peg_._2283 or 1590_._619_._peg_._769 | -
rxn00194_c: L-glutamate 1-carboxy-lyase (4-aminobutanoate-forming) | L-Glutamate + H+ => CO2 + GABA | cytosol | 4.1.1.15 | 1590_._619_._peg_._2909 | -
rxn00342_c: L-Asparagine amidohydrolase | H2O + L-Asparagine => NH3 + L-Aspartate | cytosol | 3.5.1.1, 3.5.1.38 | 1590_._619_._peg_._2327 | -
rxn00340_c: L-Aspartate:ammonia ligase (AMP-forming) | ATP + NH3 + L-Aspartate => PPi + AMP + 2 H+ + L-Asparagine | cytosol | 6.3.1.1, 6.3.5.4 | 1590_._619_._peg_._840 | -
rxn01434_c: L-Citrulline:L-aspartate ligase (AMP-forming) | ATP + L-Aspartate + Citrulline <=> PPi + AMP + 2 H+ + L-Argininosuccinate | cytosol | 6.3.4.5 | 1590_._619_._peg_._679 | -
rxn00802_c: 2-(Nomega-L-arginino)succinate arginine-lyase (fumarate-forming) | L-Argininosuccinate <=> L-Arginine + Fumarate | cytosol | 4.3.2.1 | 1590_._619_._peg_._680 | -
rxn00347_c: L-Aspartate ammonia-lyase | L-Aspartate <=> NH3 + Fumarate | cytosol | 3.5.1.38, 4.3.1.1 | 1590_._619_._peg_._2407 | -
rxn00508_c: Succinate-semialdehyde:NAD+ oxidoreductase | H2O + NAD + 4-Oxobutanoate => NADH + Succinate + 2 H+ | cytosol | 1.2.1.16, 1.2.1.24 | 1590_._619_._peg_._2620 | -
rxn00113_c: Carbon-dioxide:ammonia ligase (ADP-forming,carbamate-phosphorylating) | H2O + 2 ATP + CO2 + NH3 <=> 2 ADP + Phosphate + 3 H+ + Carbamoylphosphate | cytosol | 6.3.4.16, 6.3.4.16- | 1590_._619_._peg_._423 | -